GCF_009876375.1 (pascalaldo/bigg_models_data): Cell Envelope Biosynthesis
Organism: an organism or community that the file does not name
17 reactions and 21 genes.
The model file names no subsystems; reactions are grouped by the subsystem or pathway that their identifiers have in BiGG, VMH, KEGG or MetaCyc, so a group may be only a fragment of its pathway.

1. D-alanine-D-alanine ligase (reversible) (ALAALAr), EC 6.3.2.4
   2 D-Alanine + ATP ⇌ ADP + D-Alanyl-D-alanine + H+ + Phosphate  (cytosol)
   Genes: CLOINNGCF_009876375_02515 or CLOINNGCF_009876375_21715

2. UDP-N-acetylmuramoyl-L-alanyl-D-glutamyl-meso-2,6-diaminopimeloyl-D-alanyl-D-alanine synthetase (UGMDDS), EC 6.3.2.10
   D-Alanyl-D-alanine + ATP + UDP-N-acetylmuramoyl-L-alanyl-D-gamma-glutamyl-meso-2,6-diaminopimelate → ADP + H+ + Phosphate + UDP-N-acetylmuramoyl-L-alanyl-D-glutamyl-meso-2,6-diaminopimeloyl-D-alanyl-D-alanine  (cytosol)
   Genes: CLOINNGCF_009876375_02510 or CLOINNGCF_009876375_06270

3. Phospho-N-acetylmuramoyl-pentapeptide-transferase (meso-2,6-diaminopimelate) (PAPPT3), EC 2.7.8.13
   Undecaprenyl phosphate + UDP-N-acetylmuramoyl-L-alanyl-D-glutamyl-meso-2,6-diaminopimeloyl-D-alanyl-D-alanine → Undecaprenyl-diphospho-N-acetylmuramoyl-L-alanyl-D-glutamyl-meso-2,6-diaminopimeloyl-D-alanyl-D-alanine + UMP  (cytosol)
   Genes: CLOINNGCF_009876375_11695

4. UDP-N-acetylglucosamine-N-acetylmuramyl-(pentapeptide)pyrophosphoryl-undecaprenol N-acetylglucosamine transferase (UAGPT3), EC 2.4.1.227
   UDP-N-acetyl-D-glucosamine + Undecaprenyl-diphospho-N-acetylmuramoyl-L-alanyl-D-glutamyl-meso-2,6-diaminopimeloyl-D-alanyl-D-alanine → H+ + Undecaprenyl-diphospho-N-acetylmuramoyl-(N-acetylglucosamine)-L-ala-D-glu-meso-2,6-diaminopimeloyl-D-ala-D-ala + UDP  (cytosol)
   Genes: CLOINNGCF_009876375_08775

5. Glucosamine-1-phosphate N-acetyltransferase (G1PACT), EC 2.3.1.157, 2.3.1.4
   Acetyl-CoA + D-Glucosamine 1-phosphate → N-Acetyl-D-glucosamine 1-phosphate + CoA + H+  (cytosol)
   Genes: CLOINNGCF_009876375_13715 or CLOINNGCF_009876375_19380

6. UDP-N-acetylglucosamine diphosphorylase (UAGDP), EC 2.7.7.23
   N-Acetyl-D-glucosamine 1-phosphate + H+ + UTP → Diphosphate + UDP-N-acetyl-D-glucosamine  (cytosol)
   Genes: CLOINNGCF_009876375_13715 or CLOINNGCF_009876375_19380

7. UDP-N-acetylglucosamine 1-carboxyvinyltransferase (UAGCVT), EC 2.5.1.7
   Phosphoenolpyruvate + UDP-N-acetyl-D-glucosamine → Phosphate + UDP-N-acetyl-3-O-(1-carboxyvinyl)-D-glucosamine  (cytosol)
   Genes: CLOINNGCF_009876375_17965

8. UDP-N-acetylenolpyruvoylglucosamine reductase (UAPGR), EC 1.3.1.98
   H+ + NADPH + UDP-N-acetyl-3-O-(1-carboxyvinyl)-D-glucosamine → NADP+ + UDP-N-acetylmuramate  (cytosol)
   Genes: CLOINNGCF_009876375_08770 or CLOINNGCF_009876375_21925

9. UDP-N-acetylmuramoyl-L-alanine synthetase (UAMAS), EC 6.3.2.8
   L-Alanine + ATP + UDP-N-acetylmuramate → ADP + H+ + Phosphate + UDP-N-acetylmuramoyl-L-alanine  (cytosol)
   Genes: CLOINNGCF_009876375_09540

10. UDP-N-acetylmuramoyl-L-alanyl-D-glutamate synthetase (UAMAGS), EC 6.3.2.9
   ATP + D-Glutamate + UDP-N-acetylmuramoyl-L-alanine → ADP + H+ + Phosphate + UDP-N-acetylmuramoyl-L-alanyl-D-glutamate  (cytosol)
   Genes: CLOINNGCF_009876375_11690

11. UDP-N-acetylmuramoyl-L-alanyl-D-glutamyl-meso-2,6-diaminopimelate synthetase (UAAGDS), EC 6.3.2.13
   Meso-2,6-Diaminoheptanedioate + ATP + UDP-N-acetylmuramoyl-L-alanyl-D-glutamate → ADP + H+ + Phosphate + UDP-N-acetylmuramoyl-L-alanyl-D-gamma-glutamyl-meso-2,6-diaminopimelate  (cytosol)
   Genes: CLOINNGCF_009876375_00065

12. UTP-glucose-1-phosphate uridylyltransferase (irreversible) (GALUi), EC 2.7.7.64, 2.7.7.9
   D-Glucose 1-phosphate + H+ + UTP → Diphosphate + UDPglucose  (cytosol)
   Genes: CLOINNGCF_009876375_19380

13. Glutamine-fructose-6-phosphate transaminase (GF6PTA), EC 2.6.1.16
   D-Fructose 6-phosphate + L-Glutamine → D-Glucosamine 6-phosphate + L-Glutamate  (cytosol)
   Genes: CLOINNGCF_009876375_01500 or CLOINNGCF_009876375_04765 or CLOINNGCF_009876375_17700

14. Phosphoglucosamine mutase (PGAMT), EC 5.4.2.10
   D-Glucosamine 1-phosphate ⇌ D-Glucosamine 6-phosphate  (cytosol)
   Genes: CLOINNGCF_009876375_21460

15. Glutamate racemase (GLUR), EC 5.1.1.3
   D-Glutamate ⇌ L-Glutamate  (cytosol)
   Genes: CLOINNGCF_009876375_14535

16. Myo-inositol 1-phosphatase (MI1PP), EC 3.1.3.25
   H2O + 1D-myo-Inositol 1-phosphate → Myo-Inositol + Phosphate  (cytosol)
   Genes: CLOINNGCF_009876375_08485

17. Undecaprenyl-diphosphatase (UDCPDP)
   H2O + Undecaprenyl diphosphate → H+ + Phosphate + Undecaprenyl phosphate  (cytosol)
   Genes: CLOINNGCF_009876375_11685

Genes: CLOINNGCF_009876375_02515, CLOINNGCF_009876375_21715, CLOINNGCF_009876375_13715, CLOINNGCF_009876375_19380, CLOINNGCF_009876375_01500, CLOINNGCF_009876375_04765, CLOINNGCF_009876375_17700, CLOINNGCF_009876375_14535, CLOINNGCF_009876375_08485, CLOINNGCF_009876375_11695, CLOINNGCF_009876375_21460, CLOINNGCF_009876375_00065, CLOINNGCF_009876375_17965, CLOINNGCF_009876375_08775, CLOINNGCF_009876375_11690, CLOINNGCF_009876375_09540, CLOINNGCF_009876375_08770, CLOINNGCF_009876375_21925, CLOINNGCF_009876375_11685, CLOINNGCF_009876375_02510, CLOINNGCF_009876375_06270